# Protein processing in endoplasmic reticulum - Xanthomonas sp. GW
KEGG pathway xag04141
Organism: Xanthomonas sp. GW (Prokaryotes > Bacteria > other Gammaproteobacteria > Xanthomonas)
Derived from the reference map by orthology, which does not show that the pathway is active here.
Class: Genetic Information Processing > Folding, sorting and degradation

Genes:
HEP73_02731: molecular chaperone HtpG [K04079]
HEP73_03199: Hsp20/alpha crystallin family protein [K13993]
